Glycerolipid metabolism in Cloacibacillus porcorum (metagenomic species pangenome msp_0279)
Subsystem of Gut microbiome atlas model msp_0279, a genome-scale metabolic model of Cloacibacillus porcorum (metagenomic species pangenome msp_0279). It holds 15 reactions.
The model file names no subsystems; reactions are grouped by the subsystem or pathway that their identifiers have in BiGG, VMH, KEGG or MetaCyc, so a group may be only a fragment of its pathway.

1. Glycerol:NAD+ oxidoreductase (rxn00762), EC 1.1.1.6
   NADH + H+ + Glycerone -> NAD + Glycerol  (cytosol)

2. ATP:glycerol 3-phosphotransferase (rxn00615), EC 2.7.1.30
   ATP + Glycerol -> ADP + Glycerol-3-phosphate  (cytosol)

3. acyl-CoA:sn-glycerol-3-phosphate 1-O-acyltransferase (rxn05901), EC 2.3.1.15
   Glycerol-3-phosphate + Acyl-CoA -> CoA + 1-Acyl-sn-glycerol 3-phosphate  (cytosol)

4. 1-acylglycerol-3-phosphate O-acyltransferase (rxn06140), EC 2.3.1.51
   1-Acyl-sn-glycerol 3-phosphate + Acyl-CoA -> CoA + 1,2-diacyl-sn-glycerol 3-phosphate  (cytosol)

5. Glycerol hydro-lyase (rxn00768), EC 4.2.1.30
   Glycerol -> H2O + 3-Hydroxypropanal  (cytosol)

6. propane-1,3-diol:NAD+ 1-oxidoreductase (rxn02235), EC 1.1.1.202
   NADH + H+ + 3-Hydroxypropanal -> NAD + 1,3-Propanediol  (cytosol)

7. Glycerol:NAD+ oxidoreductase (rxn00763), EC 1.1.1.1, 1.1.1.2, 1.1.1.21, 1.1.1.72
   NADH + H+ + D-Glyceraldehyde -> NAD + Glycerol  (cytosol)

8. Glycerol:NADP+ oxidoreductase (rxn00765), EC 1.1.1.1, 1.1.1.2, 1.1.1.21, 1.1.1.72
   NADPH + H+ + D-Glyceraldehyde -> NADP + Glycerol  (cytosol)

9. D-Glyceraldehyde:NAD+ oxidoreductase (rxn01286), EC 1.2.1.3
   H2O + NAD + D-Glyceraldehyde -> NADH + 2 H+ + Glycerate  (cytosol)

10. Phosphatidylglycerol:membrane-derived-oligosaccharide-D-glucose (rxn06850), EC 2.7.8.20
   Phosphatidylglycerol + Diglucosyl-diacylglycerol <-> 1,2-Diacyl-sn-glycerol + Glycerophosphoglycoglycerolipid  (cytosol)

11. ATP:1,2-diacylglycerol 3-phosphotransferase (rxn06139), EC 2.7.1.107
   ATP + 1,2-Diacyl-sn-glycerol -> ADP + 1,2-diacyl-sn-glycerol 3-phosphate  (cytosol)

12. 1,2-Diacyl-sn-glycerol acylhydrolase (rxn06217), EC 3.1.1.3, 3.1.1.79
   H2O + 1,2-Diacyl-sn-glycerol -> Carboxylic acid + H+ + Glyceride  (cytosol)

13. UDPglucose:1,2-diacylglycerol 3-D-glucosyltransferase (rxn06219), EC 2.4.1.157
   UDP-glucose + 1,2-Diacyl-sn-glycerol <-> UDP + Glcbeta1->3acyl2Gro  (cytosol)

14. UDP-sulfoquinovose:diacylglycerol alpha-D-sulfoquinovosyltransferase (rxn07172), EC 2.4.1.-
   UDP-6-sulfoquinovose + 1,2-Diacyl-sn-glycerol <-> UDP + SQDG  (cytosol)

15. Digalactosyl-diacylglycerol galactohydrolase (rxn11609), EC 3.2.1.22
   H2O + DGDG -> Galactose + MGDG  (cytosol)